AGORA2 Lactobacillus iners 7 1 47FAA: Starch and sucrose metabolism
Organism: Lactobacillus iners 7 1 47FAA
8 reactions and 4 genes.
Reactions are grouped by the subsystem they have in other AGORA2 strains.

reaction | equation | compartment | EC | gene rule | PMID
Maltodextrin glucosidase (dextrin) | Dextrin + 5 H2O => 6 D-glucose | cytoplasm | 3.2.1.20 | HMPREF1027_RS05810 | -
Maltose phosphorylase | Maltose + phosphate <=> beta D-Glucose 1-phosphate + D-glucose | cytoplasm | 2.4.1.8 | HMPREF1027_RS05800 | -
alpha,alpha-Trehalose:orthophosphate beta-D-glucosyltransferase | phosphate + Trehalose <=> beta D-Glucose 1-phosphate + D-glucose | cytoplasm | 2.4.1.64 | HMPREF1027_RS05800 | -
Isomaltose 6-alpha-D-glucanohydrolase | H2O + Isomaltose, Brachiose => 2 D-glucose | cytoplasm | 3.2.1.10 | HMPREF1027_RS05810 | -
Alpha-Glucosidase | H2O + Maltose => 2 D-glucose | cytoplasm | 3.2.1.20 | HMPREF1027_RS04525 | -
maltose-6-phosphate hydrolase | H2O + Maltose 6-phosphate => D-Glucose 6-phosphate + D-glucose | cytoplasm | 3.2.1.122 | HMPREF1027_RS05480 | -
Maltodextrin glucosidase (maltotetraose) | H2O + Maltotetraose => D-glucose + maltotriose | cytoplasm | 3.2.1.1 | HMPREF1027_RS05810 | -
Maltodextrin glucosidase (maltoheptaose) | H2O + maltoheptaose => D-glucose + Maltohexaose | cytoplasm | 3.2.1.1 | HMPREF1027_RS05810 | -